One subsystem of L_lactis_NZ9000 (DriesClose/Validation-PaRMMoSaHN), a genome-scale metabolic model of an organism or community that the file does not name: 23 reactions and 2 genes.

1. Succinyl-CoA:acetyl-CoA C-acyltransferase, EC 2.3.1.9, 2.3.1.16
   CoA + 3-Oxoadipyl-CoA → Acetyl-CoA + Succinyl-CoA  (cytosol)
   Genes: KDHFCO_04870

2. acetyl-CoA:propanoyl-CoA 2-C-acetyltransferase, EC 2.3.1.9, 2.3.1.16
   Acetyl-CoA + Propionyl-CoA ⇌ CoA + 2-Methylacetoacetyl-CoA  (cytosol)
   Genes: KDHFCO_04870

3. butanoyl-CoA:acetyl-CoA C-butanoyltransferase, EC 2.3.1.9, 2.3.1.16
   Acetyl-CoA + Butyryl-CoA ⇌ CoA + 3-Oxohexanoyl-CoA  (cytosol)
   Genes: KDHFCO_04870

4. Octanoyl-CoA:acetyl-CoA C-acyltransferase, EC 2.3.1.9, 2.3.1.16
   Acetyl-CoA + Octanoyl-CoA ⇌ CoA + 3-Oxodecanoyl-CoA  (cytosol)
   Genes: KDHFCO_04870

5. myristoyl-CoA:acetylCoA C-myristoyltransferase, EC 2.3.1.9, 2.3.1.16
   Acetyl-CoA + Myristoyl-CoA ⇌ CoA + 3-Oxopalmitoyl-CoA  (cytosol)
   Genes: KDHFCO_04870

6. Decanoyl-CoA:acetyl-CoA C-acyltransferase, EC 2.3.1.9, 2.3.1.16
   Acetyl-CoA + Decanoyl-CoA ⇌ CoA + 3-Oxododecanoyl-CoA  (cytosol)
   Genes: KDHFCO_04870

7. Hexanoyl-CoA:acetyl-CoA C-acyltransferase, EC 2.3.1.9, 2.3.1.16
   Acetyl-CoA + Hexanoyl-CoA ⇌ CoA + 3-Oxooctanoyl-CoA  (cytosol)
   Genes: KDHFCO_04870

8. rxn03796, EC 2.3.1.9, 2.3.1.16
   CoA + Benzoyl acetyl-CoA ⇌ H+ + Acetyl-CoA + Benzoyl-CoA  (cytosol)
   Genes: KDHFCO_04870

9. Acyl-CoA:acetyl-CoA C-acyltransferase, EC 2.3.1.9, 2.3.1.16
   Acetyl-CoA + Acyl-CoA ⇌ CoA + 3-Oxoacyl-CoA  (cytosol)
   Genes: KDHFCO_04870

10. Lauroyl-CoA:acetyl-CoA C-acyltransferase, EC 2.3.1.9, 2.3.1.16
   Acetyl-CoA + Lauroyl-CoA ⇌ CoA + 3-Oxotetradecanoyl-CoA  (cytosol)
   Genes: KDHFCO_04870

11. rxn07681, EC 2.3.1.9, 2.3.1.16
   Acetyl-CoA + OPC6-CoA ⇌ CoA + 3-Oxo-OPC8-CoA  (cytosol)
   Genes: KDHFCO_04870

12. rxn07685, EC 2.3.1.9, 2.3.1.16
   Acetyl-CoA + OPC4-CoA ⇌ CoA + 3-Oxo-OPC6-CoA  (cytosol)
   Genes: KDHFCO_04870

13. rxn07689, EC 2.3.1.9, 2.3.1.16
   Acetyl-CoA + (+)-7-Isojasmonic acid CoA ⇌ CoA + 3-Oxo-OPC4-CoA  (cytosol)
   Genes: KDHFCO_04870

14. rxn07727, EC 2.3.1.9, 2.3.1.16
   Acetyl-CoA + (4Z,7Z,10Z,13Z,16Z,19Z)-Docosahexaenoyl-CoA ⇌ CoA + (6Z,9Z,12Z,15Z,18Z,21Z)-3-Oxotetracosahexa-6,9,12,15,18,21-enoyl-CoA  (cytosol)
   Genes: KDHFCO_04870

15. rxn07743, EC 2.3.1.9, 2.3.1.16
   Acetyl-CoA + (4Z,7Z,10Z,13Z,16Z)-Docosapentaenoyl-CoA ⇌ CoA + (6Z,9Z,12Z,15Z,18Z)-3-Oxotetracosapenta-6,9,12,15,18-enoyl-CoA  (cytosol)
   Genes: KDHFCO_04870

16. 7-methyl-3-oxo-6-octenoyl-CoA:acetyl-CoA C-acyltransferase, EC 2.3.1.9, 2.3.1.16
   CoA + 7-Methyl-3-oxo-6-octenoyl-CoA ⇌ Acetyl-CoA + 5-Methylhex-4-enoyl-CoA  (cytosol)
   Genes: KDHFCO_04870

17. 3-methylcrotonyl-CoA:acetyl-CoA C-acyltransferase, EC 2.3.1.9, 2.3.1.16
   CoA + 5-Methyl-3-oxo-4-hexenoyl-CoA ⇌ H+ + Acetyl-CoA + Dimethylacryloyl-CoA  (cytosol)
   Genes: KDHFCO_04870

18. 3-ketoacyl-CoA thiolase, EC 2.3.1.9, 2.3.1.16
   CoA + 3-Oxostearoyl-CoA → H+ + Acetyl-CoA + Palmitoyl-CoA  (cytosol)
   Genes: KDHFCO_04870

19. 3-Hydroxy-2-methylpropanoate:NAD+ oxidoreductase, EC 1.1.1.31
   NAD + (2R)-3-hydroxy-2-methylpropanoate ⇌ H+ + NADH + (2S)-2-methyl-3-oxopropanoate  (cytosol)
   Genes: KDHFCO_12975

20. 3alpha,7alpha,12alpha-trihydroxy-5beta-cholanoyl-CoA:propanoyl-CoA C-acyltransferase, EC 2.3.1.176, 2.3.1.154
   Propionyl-CoA + Choloyl-CoA ⇌ CoA + 3alpha,7alpha,12alpha-Trihydroxy-5beta-24-oxocholestanoyl-CoA  (cytosol)

21. acetyl-CoA C-acyltransferase, putative / 3-ketoacyl-CoA thiolase, putative, EC 2.3.1.9, 2.3.1.16
   CoA + 3alpha,7alpha-Dihydroxy-5beta-24-oxocholestanoyl-CoA → Propionyl-CoA + Chenodeoxyglycocholoyl-CoA  (cytosol)
   Genes: KDHFCO_04870

22. 4,8,12-Trimethyltridecanoyl-CoA:propanoyl-CoA C2-4,8,12-trimethyltridecanoyltransferase, EC 2.3.1.176, 2.3.1.154
   Propionyl-CoA + 4,8,12-Trimethyltridecanoyl-CoA ⇌ CoA + 3-Oxopristanoyl-CoA  (cytosol)

23. Propanoyl-CoA:acetyl-CoA C-acyltransferase, EC 2.3.1.176, 2.3.1.154
   Propionyl-CoA + Chenodeoxycholoyl-CoA ⇌ CoA + 3alpha,7alpha-Dihydroxy-5beta-24-oxocholestanoyl-CoA  (cytosol)

Subsystem: cholesterol degradation to androstenedione II (cholesterol dehydrogenase)